One subsystem of AGORA2 Lactobacillus plantarum JDM1, a genome-scale metabolic model of Lactobacillus plantarum JDM1, version 2.01: 3 reactions and 6 genes.
Reactions are grouped by the subsystem they have in other AGORA2 strains.

reaction | equation | compartment | EC | gene rule | PMID
2-Oxobutanoate formate lyase | 2-Oxobutanoate + Coenzyme A -> Formate + Propanoyl-CoA | cytoplasm | 2.3.1.54 | 644042.15.peg.2752 or 644042.15.peg.2152 | -
Phosphate acetyltransferase | hydrogenphosphate + Propanoyl-CoA -> Coenzyme A + Propanoyl phosphate | cytoplasm | 2.3.1.8 | 644042.15.peg.682 | -
Propionate kinase | ADP + Propanoyl phosphate <-> ATP + Propionate | cytoplasm | 2.7.2.1 | 644042.15.peg.1925 or 644042.15.peg.274 or 644042.15.peg.196 | -

Subsystem: Propanoate metabolism